Caccovivens_sp944383685_corn_gapFilled_adapted (ParkinsonLab/Chicken_microbiome): purine ribonucleosides degradation
Organism: an organism or community that the file does not name
11 reactions and 1 gene.

- Phosphate + Adenosine <=> Adenine + Ribose 1-phosphate in the cytosol. Adenosine:phosphate alpha-D-ribosyltransferase (EC 2.4.2.1), encoded by k141_104_3260_3916.
- Phosphate + Deoxyadenosine <=> Adenine + deoxyribose-1-phosphate in the cytosol. Deoxyadenosine:orthophosphate ribosyltransferase (EC 2.4.2.1), encoded by k141_104_3260_3916.
- Phosphate + Deoxyguanosine <=> Guanine + deoxyribose-1-phosphate in the cytosol. Deoxyguanosine:orthophosphate ribosyltransferase (EC 2.4.2.1), encoded by k141_104_3260_3916.
- Phosphate + Guanosine <=> Ribose 1-phosphate + Guanine in the cytosol. guanosine:phosphate alpha-D-ribosyltransferase (EC 2.4.2.1), encoded by k141_104_3260_3916.
- Phosphate + Inosine <=> Ribose 1-phosphate + HYXN in the cytosol. inosine:phosphate alpha-D-ribosyltransferase (EC 2.4.2.1), encoded by k141_104_3260_3916.
- Phosphate + Deoxyinosine <=> HYXN + deoxyribose-1-phosphate in the cytosol. Deoxyinosine:orthophosphate ribosyltransferase (EC 2.4.2.1), encoded by k141_104_3260_3916.
- Phosphate + Deoxyuridine <=> Uracil + deoxyribose-1-phosphate in the cytosol. deoxyuridine:orthophosphate 2-deoxy-D-ribosyltransferase (EC 2.4.2.1), encoded by k141_104_3260_3916.
- Phosphate + Nebularine <=> Ribose 1-phosphate + Purine in the cytosol. purine-nucleoside:phosphate ribosyltransferase (EC 2.4.2.1), encoded by k141_104_3260_3916.
- Phosphate + N-Ribosylnicotinamide => H+ + Ribose 1-phosphate + Nicotinamide in the cytosol. N-Ribosylnicotinamide:orthophosphate ribosyltransferase (EC 2.4.2.1), encoded by k141_104_3260_3916.
- Phosphate + Nicotinate D-ribonucleoside => H+ + Ribose 1-phosphate + Niacin in the cytosol. Nicotinate D-ribonucleoside:orthophosphate ribosyltransferase (EC 2.4.2.1), encoded by k141_104_3260_3916.
- Phosphate + Xanthosine => Ribose 1-phosphate + XAN in the cytosol. Xanthosine:orthophosphate ribosyltransferase (EC 2.4.2.1), encoded by k141_104_3260_3916.